# Cardiolipin Biosynthesis CL(13:0/13:0/15:0/a-21:0) (SMP0303101)

Organism: Mus musculus
Category: Metabolite Pathway / Metabolic

## Summary
Cardiolipin (CL) is an important component of the inner mitochondrial membrane where it constitutes about 20% of the total lipid composition. It is essential for the optimal function of numerous enzymes that are involved in mitochondrial energy metabolism (Wikipedia). Cardiolipin biosynthesis occurs mainly in the mitochondria, but there also exists an alternative synthesis route for CDP-diacylglycerol that takes place in the endoplasmic reticulum. This second route may supplement this pathway. All membrane-localized enzymes are coloured dark green in the image. First, dihydroxyacetone phosphate (or glycerone phosphate) from glycolysis is used by the cytosolic enzyme glycerol-3-phosphate dehydrogenase [NAD(+)] to synthesize sn-glycerol 3-phosphate. Second, the mitochondrial outer membrane enzyme glycerol-3-phosphate acyltransferase esterifies an acyl-group to the sn-1 position of sn-glycerol 3-phosphate to form 1-acyl-sn-glycerol 3-phosphate (lysophosphatidic acid or LPA). Third, the enzyme 1-acyl-sn-glycerol-3-phosphate acyltransferase converts LPA into phosphatidic acid (PA or 1,2-diacyl-sn-glycerol 3-phosphate) by esterifying an acyl-group to the sn-2 position of the glycerol backbone. PA is then transferred to the inner mitochondrial membrane to continue cardiolipin synthesis. Fourth, magnesium-dependent phosphatidate cytidylyltransferase catalyzes the conversion of PA into CDP-diacylglycerol. Fifth, CDP-diacylglycerol--glycerol-3-phosphate 3-phosphatidyltransferase synthesizes phosphatidylglycerophosphate (PGP). Sixth, phosphatidylglycerophosphatase and protein-tyrosine phosphatase dephosphorylates PGP to form phosphatidylglycerol (PG). Last, cardiolipin synthase catalyzes the synthesis of cardiolipin by transferring a phosphatidyl group from a second CDP-diacylglycerol to PG. It requires a divalent metal cation cofactor.

## Proteins
Glycerol-3-phosphate dehydrogenase [NAD(+)], cytoplasmic (Gpd1, P13707); Glycerol-3-phosphate dehydrogenase [NAD(+)], cytoplasmic (Gpd1, Q5DTS5); 1-Acyl-sn-glycerol-3-phosphate acyltransferase epsilon (Agpat5, Q9D1E8); 1-acyl-sn-glycerol-3-phosphate acyltransferase epsilon (Agpat5, Q8CGN6); Phosphatidate cytidylyltransferase 2 (Cds2, Q99L43); Phosphatidate cytidylyltransferase 2 (Cds2, Q6NSU1); CDP-diacylglycerol--glycerol-3-phosphate 3-phosphatidyltransferase, mitochondrial (Pgs1, Q8BHF7); CDP-diacylglycerol--glycerol-3-phosphate 3-phosphatidyltransferase, mitochondrial (Pgs1, Q8R4R7); Phosphatidylglycerophosphatase and protein-tyrosine phosphatase 1 (Ptpmt1, Q66GT5); Phosphatidylglycerophosphatase and protein-tyrosine phosphatase 1 (Ptpmt1, Q9D622); Glycerol-3-phosphate acyltransferase; Cardiolipin synthase

## Genes in the diagram
Gpam, Crls1

## Metabolites
Coenzyme A; Cytidine monophosphate; Cytidine triphosphate; Dihydroxyacetone phosphate; Glycerol 3-phosphate; Hydrogen Ion; NAD; NADH; PG(16:0/16:0); Phosphate; Pyrophosphate; Tridecanoyl-CoA; Water

## Reactions among these elements
1. Dihydroxyacetone phosphate + NADH => Glycerol 3-phosphate + NAD; catalyst: Glycerol-3-phosphate dehydrogenase [NAD(+)], cytoplasmic (Gpd1)

## References
PMID 3027100, PMID 3755721, PMID 3015943, PMID 1721057, PMID 16682971, PMID 16141072